One subsystem of AGORA2 Klebsiella sp 4 1 44FAA, a genome-scale metabolic model of Klebsiella sp 4 1 44FAA, version 2.01: 13 reactions and 13 genes.
Reactions are grouped by the subsystem they have in other AGORA2 strains.

1. UDP-N-Acetylglucosamine Diphosphorylase, EC 2.7.7.23
   N-Acetyl-D-glucosamine 1-phosphate + proton + UTP => Diphosphate + UDP-N-acetyl-alpha-D-glucosamine(2-)  (cytoplasm)
   MetaNetX MNXR105033

2. UDP-N-acetylglucosamine 2-epimerase, EC 5.1.3.14
   UDP-N-acetyl-alpha-D-glucosamine(2-) <=> UDP-N-acetyl-D-mannosamine  (cytoplasm)
   Genes: HMPREF1024_RS02490
   MetaNetX MNXR55976

3. UDP-N-acetyl-D-mannosamine oxidoreductase, EC 1.1.1.336
   Water + 2 Nicotinamide adenine dinucleotide + UDP-N-acetyl-D-mannosamine => 3 proton + 2 Nicotinamide adenine dinucleotide - reduced + UDP-N-acetyl-D-mannosaminouronate  (cytoplasm)
   Genes: HMPREF1024_RS02485
   MetaNetX MNXR55975

4. UDP-N-acetyl-D-glucosamine 2-epimerase (Hydrolysis), EC 3.2.1.183, 5.1.3.14, 5.1.3.7
   Water + UDP-N-acetyl-alpha-D-glucosamine(2-) <=> N-acetyl-D-mannosamine + proton + UDP  (cytoplasm)
   Genes: HMPREF1024_RS02490
   KEGG R00414; MetaNetX MNXR105025

5. N-Acetyl-D-Mannosamine Kinase, EC 2.7.1.60
   N-acetyl-D-mannosamine + ATP => N-acetyl-D-mannosamine 6-phosphate(2-) + ADP + proton  (cytoplasm)
   Genes: HMPREF1024_RS04815
   Rhea 25256; KEGG R02705; MetaNetX MNXR95805

6. N-acetylmannosamine 6-phosphate epimerase, EC 5.1.3.9
   N-acetyl-D-mannosamine 6-phosphate(2-) <=> N-acetyl-D-glucosamine 6-phosphate(2-)  (cytoplasm)
   Genes: HMPREF1024_RS03935
   MetaNetX MNXR81674

7. N-Acetylglucosamine-6-Phosphate Deacetylase, EC 3.5.1.25
   N-acetyl-D-glucosamine 6-phosphate(2-) + Water => Acetate + D-Glucosamine 6-phosphate  (cytoplasm)
   Genes: HMPREF1024_RS17860
   Rhea 22939; KEGG R02059; MetaNetX MNXR95528

8. Glucosamine-6-Phosphate Deaminase, EC 3.5.99.6
   D-Glucosamine 6-phosphate + Water => D-Fructose 6-phosphate + Ammonium  (cytoplasm)
   Genes: HMPREF1024_RS17855
   Rhea 12175; KEGG R00765; MetaNetX MNXR99905

9. Glutamine-Fructose-6-Phosphate Transaminase, EC 2.6.1.16
   D-Fructose 6-phosphate + L-glutamine => D-Glucosamine 6-phosphate + L-glutamate  (cytoplasm)
   Genes: HMPREF1024_RS07960 or HMPREF1024_RS10580 or HMPREF1024_RS07965
   MetaNetX MNXR100107

10. UDP-N-Acetylglucosamine 4-Epimerase, EC 5.1.3.7
   UDP-N-acetyl-alpha-D-glucosamine(2-) <=> UDP-N-acetyl-D-galactosamine(2-)  (cytoplasm)
   Genes: HMPREF1024_RS17530 or HMPREF1024_RS17530
   MetaNetX MNXR55978

11. UDP-N-acetylglucosamine acyltransferase, EC 2.3.1.129
   (R)-3-Hydroxytetradecanoyl-[acyl-carrier protein] + UDP-N-acetyl-alpha-D-glucosamine(2-) <=> acyl carrier protein + UDP-3-O-(3-hydroxytetradecanoyl)-N-acetylglucosamine  (cytoplasm)
   Genes: HMPREF1024_RS06785
   MetaNetX MNXR38095

12. UDP-N-acetylglucosamine 1-carboxyvinyltransferase (EC 2.5.1.7)
   Phosphoenolpyruvate + UDP-N-acetyl-alpha-D-glucosamine(2-) <=> hydrogenphosphate + UDP-N-acetyl-3-O-(1-carboxyvinyl)-D-glucosamine  (cytoplasm)
   Genes: HMPREF1024_RS03800
   MetaNetX MNXR55980

13. UDPgalactopyranose mutase, EC 5.4.99.9
   UDP-D-galactose(2-) => UDP-D-galacto-1,4-furanose  (cytoplasm)
   Genes: HMPREF1024_RS24170
   MetaNetX MNXR55999

Genes: HMPREF1024_RS17860, HMPREF1024_RS03935, HMPREF1024_RS04815, HMPREF1024_RS17855, HMPREF1024_RS07960, HMPREF1024_RS10580, HMPREF1024_RS07965, HMPREF1024_RS02485, HMPREF1024_RS02490, HMPREF1024_RS17530, HMPREF1024_RS06785, HMPREF1024_RS03800, HMPREF1024_RS24170

Subsystem: Aminosugar metabolism